One subsystem of Gut microbiome atlas model msp_0986, a genome-scale metabolic model of Coprococcus catus (metagenomic species pangenome msp_0986): 8 reactions.
The model file names no subsystems; reactions are grouped by the subsystem or pathway that their identifiers have in BiGG, VMH, KEGG or MetaCyc, so a group may be only a fragment of its pathway.

- 2-Oxoglutarate + L-Tyrosine <=> L-Glutamate + p-hydroxyphenylpyruvate in the cytosol. L-Tyrosine:2-oxoglutarate aminotransferase (EC 2.6.1.1, 2.6.1.1, 2.6.1.9, 2.6.1.5, 2.6.1.57, 2.6.1.9), no gene assigned.
- S-Adenosyl-L-methionine + 2-Octaprenyl-6-hydroxyphenol => S-Adenosyl-homocysteine + H+ + 2-Octaprenyl-6-methoxyphenol in the cytosol. 2-octaprenyl-6-hydroxyphenol methylase (EC 2.1.1.64), no gene assigned.
- S-Adenosyl-L-methionine + 2-Octaprenyl-3-methyl-5-hydroxy-6-methoxy-1,4-benzoquinone <=> S-Adenosyl-homocysteine + Ubiquinone-8 in the cytosol. 3-demethylubiquinone-9 3-o-methyltransferase (EC 2.1.1.64), no gene assigned.
- S-Adenosyl-L-methionine + 3-Polyprenylcatechol <=> S-Adenosyl-homocysteine + 2-Polyprenyl-6-methoxyphenol in the cytosol. S-adenosyl-L-methionine:3-polyprenylcatechol 1-O-methyltransferase (EC 2.1.1.-), no gene assigned.
- S-Adenosyl-L-methionine + 2-Octaprenyl-6-methoxy-1,4-benzoquinone => S-Adenosyl-homocysteine + H+ + 2-Octaprenyl-3-methyl-6-methoxy-1,4-benzoquinone in the cytosol. rxn03397 (EC 2.1.1.-), no gene assigned.
- S-Adenosyl-L-methionine + Demethylphylloquinone => S-Adenosyl-homocysteine + H+ + Vitamin K1 in the cytosol. rxn04674 (EC 2.1.1.-), no gene assigned.
- S-Adenosyl-L-methionine + H+ + 2dmmq7 => S-Adenosyl-homocysteine + mql7 in the cytosol. s-adenosylmethione:2-demethylmenaquinol methyltransferase (EC 2.1.1.-), no gene assigned.
- 2-Succinyl-5-enolpyruvyl-6-hydroxy-3-cyclohexene-1-carboxylate => Pyruvate + SHCHC in the cytosol. 2-succinyl-6-hydroxy-2,4-cyclohexadiene-1-carboxylate synthase (EC 4.2.99.20), no gene assigned.

Subsystem: Ubiquinone and other terpenoid-quinone biosynthesis